Odoribacter_splanchnicus_1651_6_DSM_20712 (opencobra/cobratoolbox): Propanoate metabolism
Organism: Odoribacter splanchnicus
6 reactions and 12 genes.

reaction | equation | compartment | EC | gene rule | PMID
AACOAT: Acetoacetyl-CoA:acetate CoA-transferase | CoA + acetoacetate + ATP -> Acetoacetyl-CoA + AMP + Diphosphate | cytosol | 6.2.1.16 | 709991.5.peg.542 or ((709991.5.peg.3097 or 709991.5.peg.1012 or 709991.5.peg.1029 or 709991.5.peg.1387 or 709991.5.peg.542 or 709991.5.peg.1388)) | -
MMM2r: Methylmalonyl-CoA mutase | Succinyl-CoA <-> (R)-methylmalonyl-CoA(5-) | cytosol | - | 709991.5.peg.1625 or 709991.5.peg.1626 | -
MME: methylmalonyl-CoA epimerase | (R)-methylmalonyl-CoA(5-) <-> (S)-methylmalonyl-CoA(5-) | cytosol | 5.1.99.1 | 709991.5.peg.1090 | -
OBTFL: 2-Oxobutanoate formate lyase | CoA + 2-Oxobutanoate -> Formate + Propanoyl-CoA | cytosol | 2.3.1, 2.3.1.54 | 709991.5.peg.3897 | -
PTA2: Phosphate acetyltransferase | phosphate + Propanoyl-CoA -> CoA + Propanoyl phosphate | cytosol | 2.3.1.222, 2.3.1.8 | 709991.5.peg.687 | -
PPAKr: Propionate kinase | ADP + Propanoyl phosphate <-> ATP + propionate | cytosol | 2.7.2.15 | 709991.5.peg.686 | -